Valine, leucine, and isoleucine metabolism in an organism or community that the file does not name
Subsystem of iAF987 (lolmomarchal/BMI_206_project), a genome-scale metabolic model of an organism or community that the file does not name. It holds 15 reactions and 10 genes.
The model file names no subsystems; reactions are grouped by the subsystem or pathway that their identifiers have in BiGG, VMH, KEGG or MetaCyc, so a group may be only a fragment of its pathway.

reaction | equation | compartment | EC | gene rule | PMID
DHAD1: dihydroxy-acid dehydratase (2,3-dihydroxy-3-methylbutanoate) | (R)-2,3-dihydroxy-3-methylbutanoate → 3-methyl-2-oxobutanoate + water | cytosol | 4.2.1.9 | Gmet_1259 | -
IPPS: 2-isopropylmalate synthase | 3-methyl-2-oxobutanoate + acetyl-CoA(4-) + water → (2S)-2-isopropylmalate(2-) + coenzyme A(4-) + hydron | cytosol | 2.3.3.13 | Gmet_1265 | -
IPPMIb: 2-isopropylmalate hydratase | 2-isopropylmaleate(2-) + water ⇌ (2S)-2-isopropylmalate(2-) | cytosol | 4.2.1.33 | Gmet_1268 and Gmet_1269 | -
ACHBS: 2-aceto-2-hydroxybutanoate synthase | 2-oxobutanoate + hydron + pyruvate → (S)-2-acetyl-2-hydroxybutanoate + carbon dioxide | cytosol | 2.2.1.6 | Gmet_1260 and Gmet_1261 | -
KARA2: ketol-acid reductoisomerase (2-Acetolactate) | (S)-2-acetyl-2-hydroxybutanoate + hydron + NADPH(4-) ⇌ (2R,3R)-2,3-dihydroxy-3-methylpentanoate + NADP(3-) | cytosol | 1.1.1.86 | Gmet_1262 | -
DHAD2: Dihydroxy-acid dehydratase (2,3-dihydroxy-3-methylpentanoate) | (2R,3R)-2,3-dihydroxy-3-methylpentanoate → (S)-3-methyl-2-oxovalerate + water | cytosol | 4.2.1.9 | Gmet_1259 | -
ILETA: isoleucine transaminase | 2-oxoglutarate(2-) + L-isoleucine zwitterion ⇌ (S)-3-methyl-2-oxovalerate + L-glutamate(1-) | cytosol | 2.6.1.42 | Gmet_2853 | -
LEUTAi: leucine transaminase (irreversible) | 2-oxoglutarate(2-) + L-leucine zwitterion ⇌ 4-methyl-2-oxopentanoate + L-glutamate(1-) | cytosol | 2.6.1.42, 2.6.1.6, 2.6.1.67 | Gmet_2853 | -
VALTA: valine transaminase | 2-oxoglutarate(2-) + L-valine zwitterion ⇌ 3-methyl-2-oxobutanoate + L-glutamate(1-) | cytosol | 2.6.1.42, 2.6.1.6 | Gmet_2853 | -
KARA1: ketol-acid reductoisomerase (2,3-dihydroxy-3-methylbutanoate) | (R)-2,3-dihydroxy-3-methylbutanoate + NADP(3-) ⇌ (2S)-2-hydroxy-2-methyl-3-oxobutanoate + hydron + NADPH(4-) | cytosol | 1.1.1.383, 1.1.1.86 | Gmet_1262 | -
ACLS: acetolactate synthase | hydron + 2 pyruvate → (2S)-2-hydroxy-2-methyl-3-oxobutanoate + carbon dioxide | cytosol | 2.2.1.6 | Gmet_1260 and Gmet_1261 | -
OMCDC: 2-Oxo-4-methyl-3-carboxypentanoate decarboxylation | (2S)-2-isopropyl-3-oxosuccinate(2-) + hydron → 4-methyl-2-oxopentanoate + carbon dioxide | cytosol | 1.1.1.85 | none (spontaneous) | -
IPMD: 3-isopropylmalate dehydrogenase | (2R,3S)-3-isopropylmalate(2-) + NAD(1-) → (2S)-2-isopropyl-3-oxosuccinate(2-) + hydron + NADH(2-) | cytosol | 1.1.1.85 | Gmet_0602 | -
IPPMIa: 3-isopropylmalate dehydratase | (2R,3S)-3-isopropylmalate(2-) ⇌ 2-isopropylmaleate(2-) + water | cytosol | 4.2.1.33 | Gmet_1268 and Gmet_1269 | -
THRD_L: L-threonine deaminase | L-threonine zwitterion → 2-oxobutanoate + ammonium | cytosol | 4.3.1.19 | Gmet_3072 | -